One subsystem of Published model iSB619, a genome-scale metabolic model of Staphylococcus aureus subsp. aureus N315: 4 reactions and 3 genes.
The model file names no subsystems; reactions are grouped by the subsystem or pathway that their identifiers have in BiGG, VMH, KEGG or MetaCyc, so a group may be only a fragment of its pathway.

1. D-glycero-D-manno-heptose 7-phosphate kinase
   ATP + D-Glycero-D-manno-heptose 7-phosphate => ADP + D-Glycero-D-manno-heptose 1,7-bisphosphate + H+  (cytosol)
   Genes: SA0597

2. D-glycero-D-manno-heptose 1,7-bisphosphate phosphatase
   D-Glycero-D-manno-heptose 1,7-bisphosphate + H2O => D-Glycero-D-manno-heptose 1-phosphate + Phosphate  (cytosol)
   Genes: SA0513

3. D-glycero-D-manno-hepose 1-phosphate adenyltransferase, EC 2.7.7.70
   ATP + D-Glycero-D-manno-heptose 1-phosphate + H+ => ADP-D-glycero-D-manno-heptose + Diphosphate  (cytosol)
   Genes: SA0597

4. ADP-D-glycero-D-manno-heptose epimerase, EC 5.1.3.20
   ADP-D-glycero-D-manno-heptose => ADP-L-glycero-D-manno-heptose  (cytosol)
   Genes: SA0123

Genes: SA0123, SA0597, SA0513

Subsystem: Lipopolysaccharide Biosynthesis / Recycling